One subsystem of AGORA2 Staphylococcus aureus HI013, a genome-scale metabolic model of Staphylococcus aureus HI013, version 2.01: 22 reactions and 27 genes.

1. aldehyde dehydrogenase (aminoacetaldehyde, nad[c]), EC 1.2.1.3
   Aminoacetaldehyde + H2O + NAD+ <=> Glycine + 2 H+ + NADH  (cytosol)
   Genes: SWA_RS17810 or SWA_RS16890

2. acetoin dehydrogenase, EC 1.1.1.5
   (R)-Acetoin + NAD+ => Diacetyl + H+ + NADH  (cytosol)
   Genes: SWA_RS07585

3. 2-Oxogluterate synthase, EC 1.2.4.2, 1.8.1.4, 2.3.1.61
   CO2 + NADH + Succinyl-CoA => 2-Oxoglutarate + CoA + NAD+  (cytosol)
   Genes: SWA_RS13640 or SWA_RS13635

4. alcohol dehydrogenase (glycerol), EC 1.1.1.1
   D-Glyceraldehyde + H+ + NADH <=> Glycerol + NAD+  (cytosol)
   Genes: SWA_RS09930 or SWA_RS07240 or SWA_RS07700

5. Dihydroxyacetone phosphotransferase, EC 2.7.1.121
   glycerone + Phosphoenolpyruvate => Dihydroxyacetone phosphate + Pyruvate  (cytosol)
   Genes: SWA_RS10235 or SWA_RS10235 or SWA_RS10230 or SWA_RS10225

6. D-Lactate Dehydrogenase, EC 1.1.1.28
   D-lactate + NAD+ <=> H+ + NADH + Pyruvate  (cytosol)
   Genes: SWA_RS06035 or SWA_RS06220

7. pyruvate formate lyase, EC 2.3.1.54
   CoA + Pyruvate => Acetyl-CoA + Formate  (cytosol)
   Genes: SWA_RS08045 or SWA_RS08050

8. acetaldehyde dehydrogenase (acetylating), EC 1.2.1.10
   Acetaldehyde + CoA + NAD+ <=> Acetyl-CoA + H+ + NADH  (cytosol)
   Genes: SWA_RS07700

9. Acetyl-CoA:carbon-dioxide ligase (ADP-forming), EC 6.4.1.2
   Acetyl-CoA + Carboxybiotin-carboxyl-carrier protein => Holocarboxylase (biotin covalent bound to Lys residue of apoC) + Malonyl-CoA  (cytosol)
   Genes: SWA_RS15300 and SWA_RS15295

10. phosphotransacetylase, EC 2.3.1.8
   Acetyl-CoA + phosphate <=> Acetyl phosphate + CoA  (cytosol)
   Genes: SWA_RS09805

11. acetate kinase, EC 2.7.2.1
   Acetate + ATP <=> Acetyl phosphate + ADP  (cytosol)
   Genes: SWA_RS15350

12. acylphosphatase (2), EC 3.6.1.7
   Acetyl phosphate + H2O => Acetate + H+ + phosphate  (cytosol)
   Genes: SWA_RS13590

13. pyruvate oxidase, EC 1.2.2.2
   H2O + Pyruvate + Ubiquinone-8 => Acetate + CO2 + Ubiquinol-8  (cytosol)
   Genes: SWA_RS06115 or SWA_RS06115

14. pyruvate decarboxylase, EC 4.1.1.1
   H+ + Pyruvate => Acetaldehyde + CO2  (cytosol)
   Genes: SWA_RS07890

15. Hydroxyacylglutathione Hydrolase, EC 3.1.2.6
   H2O + (R)-S-lactoylglutathionate(1-) => Reduced glutathione + H+ + D-lactate  (cytosol)
   Genes: SWA_RS14590

16. D-Lactate dehydrogenase irreversible, EC 1.1.2.4, 1.1.2.5
   2 Ferricytochrome c + D-lactate => 2 Ferrocytochrome C + 2 H+ + Pyruvate  (cytosol)
   Genes: SWA_RS06035 or SWA_RS06220

17. D-lactate dehydrogenase, EC 1.1.2.4
   D-lactate + Ubiquinone-8 => Pyruvate + Ubiquinol-8  (cytosol)
   Genes: SWA_RS06035 or SWA_RS06220

18. Lactaldehyde Dehydrogenase, EC 1.2.1.22
   H2O + (S)-lactaldehyde + NAD+ => 2 H+ + L-lactate + NADH  (cytosol)
   Genes: SWA_RS07790

19. L-Lactate dehydrogenase, irreversible
   2 Ferricytochrome c + L-lactate => 2 Ferrocytochrome C + 2 H+ + Pyruvate  (cytosol)
   Genes: SWA_RS08120 or SWA_RS06420

20. L-Lactate dehydrogenase (ubiquinone), EC 1.1.2.3
   L-lactate + Ubiquinone-8 => Pyruvate + Ubiquinol-8  (cytosol)
   Genes: SWA_RS08120 or SWA_RS06420

21. L-Lactate dehydrogenase (menaquinone), EC 1.1.2.3
   L-lactate + Menaquinone 8 => Menaquinol 8 + Pyruvate  (cytosol)
   Genes: SWA_RS06420 or SWA_RS08120

22. Malic Enzyme (NADP), EC 1.1.1.40
   L-malate + NADP+ => CO2 + NADPH + Pyruvate  (cytosol)
   Genes: SWA_RS15305

Subsystem: Pyruvate metabolism